One subsystem of Alcanivorax-pacificus (paromita98/RECONSTRUCTION-OF-GENOME-SCALE-METABOLIC-MODEL), a genome-scale metabolic model of Isoalcanivorax pacificus: 4 reactions and 1 gene.

- 2 H2O2 → 2 H2O + O2 in the cytosol. hydrogen-peroxide:hydrogen-peroxide oxidoreductase (EC 1.11.1.6, 1.11.1.21), encoded by NZ_CP004387_1_3880173_3878752.
- H2O2 + Methanol → 2 H2O + Formaldehyde in the cytosol. methanol:hydrogen-peroxide oxidoreductase (EC 1.11.1.6, 1.11.1.21), encoded by NZ_CP004387_1_3880173_3878752.
- O2 + Methanol → H2O2 + Formaldehyde in the cytosol. Methanol:oxygen oxidereductase (EC 1.1.3.13, 1.1.3.31), no gene assigned.
- 4 O2 + 2 3-Hydroxyanthranilate → 2 H+ + 2 H2O2 + 2 O2- + Cinnavalininate in the cytosol. Hydorogen-peroxide:hydrogen-peroxide oxidoreductase (EC 1.11.1.6, 1.11.1.21), encoded by NZ_CP004387_1_3880173_3878752.

Subsystem: methanol oxidation to formaldehyde IV